Organism: Escherichia coli
Category: Metabolite Pathway / Metabolic

Steps:
1. Dihydroxyacetone phosphate + Hydrogen Ion + NADPH => NADP + Glycerol 3-phosphate; catalysed by glycerol-3-phosphate dehydrogenase (aerobic) (gpsA); EC 1.1.1.94
2. Acyl carrier protein (acpP) + Glycerol 3-phosphate => Acyl carrier protein (acpP) + LPA(18:1(9Z)/0:0); catalysed by Glycerol-3-phosphate acyltransferase (plsB)
3. LPA(18:1(9Z)/0:0) + Stearoyl-CoA => Coenzyme A + DG(19:1(9Z)/18:1(9Z)/0:0); catalysed by 1-acyl-sn-glycerol-3-phosphate acyltransferase (plsC)
4. Cytidine triphosphate + Hydrogen Ion + DG(19:1(9Z)/18:1(9Z)/0:0) => CDP-DG(19:1(9Z)/18:1(9Z)) + Pyrophosphate; catalysed by Phosphatidate cytidylyltransferase (cdsA)
5. CDP-DG(19:1(9Z)/18:1(9Z)) + Glycerol 3-phosphate => Cytidine monophosphate + Hydrogen Ion + PGP(18:1(9Z)/18:1(9Z)); catalysed by CDP-diacylglycerol--glycerol-3-phosphate 3-phosphatidyltransferase (pgsA)
6. CDP-DG(19:1(9Z)/18:1(9Z)) + L-Serine => Cytidine monophosphate + Hydrogen Ion + PS(19:iso/18:1(9Z)); catalysed by CDP-diacylglycerol--serine O-phosphatidyltransferase (pssA)
7. Acyl carrier protein (acpP) + LPA(18:1(9Z)/0:0) => Acyl carrier protein (acpP) + DG(19:1(9Z)/18:1(9Z)/0:0); catalysed by 1-acyl-sn-glycerol-3-phosphate acyltransferase (plsC)
8. Octadecenoyl-CoA (N-C18:1CoA) + Glycerol 3-phosphate => Coenzyme A + LPA(18:1(9Z)/0:0); catalysed by Glycerol-3-phosphate acyltransferase (plsB)
9. Hydrogen Ion + PS(16:0/14:1(9Z)) => Carbon dioxide + PE(15:0/15:0); catalysed by Phosphatidylserine decarboxylase proenzyme (psd)
10. Water + PGP(14:1(7Z)/14:1(7Z)) => PG(14:0/16:1(9Z)) + Phosphate; catalysed by phosphatidylglycerophosphatase (pgpB, pgpA)
11. PG(14:0/16:1(9Z)) + PE(15:0/15:0) => CL(16:1(9Z)/15:0cyclo/15:0cyclo/14:0) + Ethanolamine; catalysed by cardiolipin synthase c (clsC)

Linked pathways:
glycolysis and pyruvate dehydrogenase (SMP00807)

Proteins:
1-acyl-sn-glycerol-3-phosphate acyltransferase (plsC, P26647); Glycerol-3-phosphate dehydrogenase [NAD(P)+] (gpsA, P0A6S7); Phosphatidylglycerophosphatase A (pgpA, P18200); CDP-diacylglycerol--serine O-phosphatidyltransferase (pssA, P23830); Acyl carrier protein (acpP, P0A6A8); Glycerol-3-phosphate acyltransferase (plsB, P0A7A7); CDP-diacylglycerol--glycerol-3-phosphate 3-phosphatidyltransferase (pgsA, P0ABF8); cardiolipin synthase c (clsC, P75919); Phosphatidate cytidylyltransferase (cdsA, P0ABG1); Phosphatidylserine decarboxylase proenzyme (psd, P0A8K1); Phosphatidylglycerophosphatase B (pgpB, P0A924)

Metabolites:
CDP-DG(19:1(9Z)/18:1(9Z)); CL(16:1(9Z)/15:0cyclo/15:0cyclo/14:0); Carbon dioxide; Coenzyme A; Cytidine monophosphate; Cytidine triphosphate; DG(19:1(9Z)/18:1(9Z)/0:0); Dihydroxyacetone phosphate; Ethanolamine; Glycerol 3-phosphate; Hydrogen Ion; L-Serine; LPA(18:1(9Z)/0:0); NADP; NADPH; Octadecenoyl-CoA (N-C18:1CoA); PE(15:0/15:0); PG(14:0/16:1(9Z)); PGP(14:1(7Z)/14:1(7Z)); PGP(18:1(9Z)/18:1(9Z)); PS(16:0/14:1(9Z)); PS(19:iso/18:1(9Z)); Phosphate; Pyrophosphate; Stearoyl-CoA; Water

Summary:
Phospholipids are membrane components in E. coli. The major phospholipids of E. coli are phosphatidylethanolamine, phosphatidylglycerol, and cardiolipin. All phospholipids contain sn-glycerol-3-phosphate esterified with fatty acids at the sn-1 and sn-2 positions. The reaction starts from a glycerone phosphate (dihydroxyacetone phosphate) produced in glycolysis. The glycerone phosphate is transformed into an sn-glycerol 3-phosphate (glycerol 3 phosphate) by NADPH-driven glycerol-3-phosphate dehydrogenase. sn-Glycerol 3-phosphate is transformed to a 1-acyl-sn-glycerol 3-phosphate (lysophosphatidic acid). This can be achieved by an sn-glycerol-3-phosphate acyltransferase that interacts either with a long-chain acyl-CoA or with an acyl-[acp]. The 1-acyl-sn-glycerol 3-phosphate is transformed into a 1,2-diacyl-sn-glycerol 3-phosphate (phosphatidic acid) through a 1-acylglycerol-3-phosphate O-acyltransferase. This compound is then converted into a CPD-diacylglycerol through a CTP phosphatidate cytididyltransferase. CPD-diacylglycerol can be transformed either into an L-1-phosphatidylserine or an L-1-phosphatidylglycerol-phosphate through a phosphatidylserine synthase or a phosphatidylglycerophosphate synthase, respectively. The L-1-phosphatidylserine transforms into L-1-phosphatidylethanolamine through a phosphatidylserine decarboxylase. On the other hand, L-1-phosphatidylglycerol-phosphate gets transformed into an L-1-phosphatidyl-glycerol through a phosphatidylglycerophosphatase. These 2 products combine to produce a cardiolipin and an ethanolamine. The L-1 phosphatidyl-glycerol can also interact with cardiolipin synthase resulting in a glycerol and a cardiolipin.

References:
PMID 26443744, PMID 8041620, PMID 9278503, PMID 16738553, PMID 10074094, PMID 6251087, PMID 6997313, PMID 1557036, PMID 2995358, PMID 2002065, PMID 9205837, PMID 3042771, PMID 7610040, PMID 3003065, PMID 8195097, PMID 9097040, PMID 2846511, PMID 8940025

Pathway: Phospholipid Biosynthesis CL(16:1(9Z)/15:0cycw5/15:0cycw5/14:0) (SMP0001739, PW001724)